UMP biosynthesis I in an organism or community that the file does not name
Subsystem of GCA_001729785.1 (dienerlab/2026_strain_course), a genome-scale metabolic model of an organism or community that the file does not name. It holds 11 reactions and 8 genes.

1. hydrogen-carbonate:L-glutamine amido-ligase (ADP-forming, carbamate-phosphorylating) (rxn00414_c0), EC 6.3.5.5
   H2O + 2 ATP + L-Glutamine + H2CO3 → Phosphate + 2 H+ + 2 ADP + L-Glutamate + Carbamoylphosphate  (cytosol)
   Genes: CP017183_1_659 and CP017183_1_660

2. Carbamoyl-phosphate:L-aspartate carbamoyltransferase (rxn01018_c0), EC 2.1.3.2
   Carbamoylphosphate + L-Aspartate ⇌ Phosphate + H+ + N-Carbamoyl-L-aspartate  (cytosol)
   Genes: CP017183_1_478 or CP017183_1_479

3. (S)-Dihydroorotate amidohydrolase (rxn01465_c0), EC 3.5.2.3
   H2O + S-Dihydroorotate ⇌ H+ + N-Carbamoyl-L-aspartate  (cytosol)
   Genes: CP017183_1_1555

4. rxn07456 (rxn07456_c0), EC 6.3.5.5
   NH3 + 2 ATP + H2CO3 → Phosphate + 2 H+ + 2 ADP + Carbamoylphosphate  (cytosol)
   Genes: CP017183_1_659 and CP017183_1_660

5. (S)-dihydroorotate:quinone oxidoreductase (rxn08335_c0), EC 1.3.5.2
   S-Dihydroorotate + Ubiquinone-8 → Orotate + Ubiquinol-8  (cytosol)
   Genes: CP017183_1_1470

6. Orotidine-5'-phosphate:diphosphate phospho-alpha-D-ribosyl-transferase (rxn01362_c0), EC 2.4.2.10
   PRPP + Orotate → PPi + H+ + Orotidylic acid  (cytosol)
   Genes: CP017183_1_121

7. orotidine-5'-phosphate carboxy-lyase (UMP-forming) (rxn00710_c0), EC 4.1.1.23
   H+ + Orotidylic acid → CO2 + UMP  (cytosol)
   Genes: CP017183_1_2380

8. 5-fluorouridine monophosphate:diphosphate phospho-alpha-D-ribosyl-transferase (rxn11759_c0), EC 2.4.2.10
   PRPP + 5-FU → PPi + 5-Fluorouridine monophosphate  (cytosol)
   Genes: CP017183_1_121

9. dihydroorotate dehydrogenase (rxn13690_c0), EC 1.3.5.2
   S-Dihydroorotate + Menaquinone 7 → Orotate + mql7  (cytosol)
   Genes: CP017183_1_1470

10. dihydroorotate dehydrogenase (rxn13691_c0), EC 1.3.5.2
   S-Dihydroorotate + methylmenaquinone 7 → Orotate + methymenaquinol 7  (cytosol)
   Genes: CP017183_1_1470

11. (S)-dihydroorotate:quinone oxidoreductase (rxn14299_c0), EC 1.3.5.2
   S-Dihydroorotate + Chinone → Orotate + Quinol  (cytosol)
   Genes: CP017183_1_1470

Genes: CP017183_1_659, CP017183_1_660, CP017183_1_2380, CP017183_1_478, CP017183_1_479, CP017183_1_121, CP017183_1_1555, CP017183_1_1470